One subsystem of Gut microbiome atlas model msp_0706, a genome-scale metabolic model of Dorea sp. Marseille-P4003 (metagenomic species pangenome msp_0706): 9 reactions.
The model file names no subsystems; reactions are grouped by the subsystem or pathway that their identifiers have in BiGG, VMH, KEGG or MetaCyc, so a group may be only a fragment of its pathway.

reaction | equation | compartment | EC | gene rule | PMID
butyraldehyde:NAD+ oxidoreductase (CoA-acetylating) | NAD + CoA + Butanal → NADH + H+ + Butyryl-CoA | cytosol | 1.2.1.10, 1.2.1.57 | - | -
4-Hydroxybutanoate:NAD+ oxidoreductase | NADH + H+ + 4-Oxobutanoate → NAD + 4-Hydroxybutanoate | cytosol | 1.1.1.61 | - | -
acetyl-CoA: 4-hydroxybutanoate CoA transferase | Acetyl-CoA + 4-Hydroxybutanoate ⇌ Acetate + 4-Hydroxybutyryl-CoA | cytosol | 2.8.3.- | - | -
4-hydroxybutyryl-CoA dehydratase | 4-Hydroxybutyryl-CoA ⇌ H2O + 3-Butenoyl-CoA | cytosol | 4.2.1.120 | - | -
Vinylacetyl-CoA delta3-delta2-isomerase | 3-Butenoyl-CoA ⇌ Crotonyl-CoA | cytosol | 5.3.3.3 | - | -
(S,S)-Butane-2,3-diol:NAD+ oxidoreductase | NADH + H+ + ACTN → NAD + (S,S)-2,3-Butanediol | cytosol | 1.1.1.76 | - | -
rxn02527 | NADH + H+ + Butanal → NAD + n-Butanol | cytosol | 1.1.1.- | - | -
rxn02528 | NADPH + H+ + Butanal ⇌ NADP + n-Butanol | cytosol | 1.1.1.- | - | -
3-Butyn-1-al:NAD+ oxidoreductase | H2O + NAD + 3-Butyn-1-al → NADH + 2 H+ + 3-Butynoate | cytosol | 1.2.1.3 | - | -

Subsystem: Butanoate metabolism